One subsystem of Path2Models BMID000000140343, a genome-scale metabolic model of Haemophilus influenzae (strain PittGG): 22 reactions and 28 genes.
The model assigns no subsystems; reactions are grouped by the KEGG pathway of their KEGG reaction, so a group may be only a fragment of its pathway. Arrows are two-way because the pipeline did not curate directions.

1. Urea amidohydrolase, EC 3.5.1.5
   2 H(+) + urea + H2O <=> CO(2) + 2 NH4(+)  (intracellular)
   Genes: CGSHiGG_05950 or CGSHiGG_05965 or MetaCyc_GJA4_1028_MONOMER or MetaCyc_GJA4_1029_MONOMER

2. ATP:carbamate phosphotransferase, EC 2.7.2.2
   2 H(+) + carbamoyl phosphate(2-) + ADP <=> CO(2) + NH4(+) + ATP  (intracellular)
   Genes: CGSHiGG_06295 or MetaCyc_GJA4_1099_MONOMER or MetaCyc_GJA4_1101_MONOMER

3. L-ornithine carboxy-lyase (putrescine-forming), EC 4.1.1.17
   H(+) + L-ornithinium(1+) <=> putrescine + CO(2)  (intracellular)
   Genes: CGSHiGG_06325

4. Carbon-dioxide:ammonia ligase (ADP-forming,carbamate-phosphorylating), EC 6.3.4.16
   3 H(+) + carbamoyl phosphate(2-) + 2 ADP + phosphate <=> CO(2) + NH4(+) + H2O + 2 ATP  (intracellular)
   Genes: CGSHiGG_06295

5. L-Glutamate:ammonia ligase (ADP-forming), EC 6.3.1.2
   H(+) + L-glutamine zwitterion + ADP + phosphate <=> NH4(+) + ATP + L-glutamate  (intracellular)
   Genes: CGSHiGG_07850 or MetaCyc_GJA4_1385_MONOMER

6. L-erythro-4-hydroxyglutamate:2-oxoglutarate aminotransferase, EC 2.6.1.1, 2.6.1.23
   2-oxoglutarate + 4-hydroxy-L-glutamate(1-) <=> L-glutamate + D-4-hydroxy-2-oxoglutarate  (intracellular)
   Genes: CGSHiGG_10005

7. D-Aspartate:2-oxoglutarate aminotransferase, EC 2.6.1.21
   4-hydroxy-L-glutamate(1-) + oxaloacetate <=> D-4-hydroxy-2-oxoglutarate + D-aspartate(1-)  (intracellular)
   Genes: CGSHiGG_10005

8. ATP:L-glutamate 5-phosphotransferase, EC 2.7.2.11
   ATP + L-glutamate <=> L-gamma-glutamyl phosphate(2-) + ADP  (intracellular)
   Genes: CGSHiGG_08060 or MetaCyc_GJA4_1415_MONOMER

9. L-glutamate-5-semialdehyde:NADP+ 5-oxidoreductase (phosphorylating), EC 1.2.1.41
   H(+) + L-gamma-glutamyl phosphate(2-) + NADPH <=> L-glutamic 5-semialdehyde zwitterion + NADP(+) + phosphate  (intracellular)
   Genes: CGSHiGG_01815 or MetaCyc_GJA4_298_MONOMER

10. R03314
   H(+) + H2O + (S)-1-pyrroline-5-carboxylate <=> L-glutamic 5-semialdehyde zwitterion  (intracellular)

11. L-Proline:NADP+ 5-oxidoreductase, EC 1.5.1.2
   2 H(+) + (S)-1-pyrroline-5-carboxylate + NADPH <=> L-proline + NADP(+)  (intracellular)
   Genes: CGSHiGG_04350 or MetaCyc_GJA4_754_MONOMER

12. trans-4-Hydroxy-L-proline:NADP+ 5-oxidoreductase, EC 1.5.1.12, 1.5.1.2
   H(+) + H(+) + NADPH + 1-pyrroline-3-hydroxy-5-carboxylate <=> NADP(+) + trans-4-hydroxy-L-proline zwitterion  (intracellular)
   Genes: CGSHiGG_04350

13. trans-4-Hydroxy-L-proline:NAD+ 5-oxidoreductase, EC 1.5.1.12, 1.5.1.2
   H(+) + H(+) + NADH(2-) + 1-pyrroline-3-hydroxy-5-carboxylate <=> NAD(+) + trans-4-hydroxy-L-proline zwitterion  (intracellular)
   Genes: CGSHiGG_04350

14. trans-4-Hydroxy-L-proline:(acceptor) oxidoreductase, EC 1.5.-.-, 1.5.1.12, 1.5.99.8
   H(+) + FADH2 + 1-pyrroline-3-hydroxy-5-carboxylate <=> trans-4-hydroxy-L-proline zwitterion + FAD  (intracellular)
   Genes: CGSHiGG_04350

15. L-Proline:NAD+ 5-oxidoreductase, EC 1.5.1.2, 1.5.99.8
   H(+) + H(+) + NADH(2-) + (S)-1-pyrroline-5-carboxylate <=> L-proline + NAD(+)  (intracellular)
   Genes: CGSHiGG_04350

16. L-glutamate:NAD+ oxidoreductase (deaminating), EC 1.4.1.2, 1.4.1.3, 1.4.1.4
   H2O + NAD(+) + L-glutamate <=> H(+) + NADH(2-) + NH4(+) + 2-oxoglutarate  (intracellular)
   Genes: CGSHiGG_10005

17. L-Glutamate:NADP+ oxidoreductase (deaminating), EC 1.4.1.13, 1.4.1.2, 1.4.1.3, 1.4.1.4
   H2O + NADP(+) + L-glutamate <=> H(+) + NH4(+) + 2-oxoglutarate + NADPH  (intracellular)
   Genes: CGSHiGG_10005

18. L-Glutamine amidohydrolase, EC 1.4.1.13, 1.4.7.1, 3.5.1.2, 3.5.1.38, 4.3.3.6, 6.3.5.4, 6.3.5.5
   H2O + L-glutamine zwitterion <=> NH4(+) + L-glutamate  (intracellular)
   Genes: CGSHiGG_07850 or MetaCyc_GJA4_318_MONOMER

19. L-proline:(acceptor) oxidoreductase, EC 1.5.99.8
   H(+) + AH2 + (S)-1-pyrroline-5-carboxylate <=> L-proline + an oxidized electron acceptor  (intracellular)
   Genes: CGSHiGG_04350

20. 2-(Nomega-L-arginino)succinate arginine-lyase (fumarate-forming), EC 4.3.2.1
   L-argininium(1+) + fumarate(2-) <=> (N(omega)-L-arginino)succinate(1-)  (intracellular)
   Genes: CGSHiGG_07550 or MetaCyc_GJA4_1336_MONOMER or MetaCyc_GJA4_1337_MONOMER

21. L-Citrulline:L-aspartate ligase (AMP-forming), EC 6.3.4.5
   H(+) + diphosphate(3-) + AMP + (N(omega)-L-arginino)succinate(1-) <=> L-citrulline zwitterion + ATP + L-aspartate(1-)  (intracellular)
   Genes: CGSHiGG_02370 or MetaCyc_GJA4_391_MONOMER or MetaCyc_GJA4_392_MONOMER

22. Carbamoyl-phosphate:L-ornithine carbamoyltransferase, EC 2.1.3.3
   H(+) + L-citrulline zwitterion + phosphate <=> L-ornithinium(1+) + carbamoyl phosphate(2-)  (intracellular)
   Genes: CGSHiGG_06290 or MetaCyc_GJA4_1103_MONOMER or MetaCyc_GJA4_1098_MONOMER or MetaCyc_GJA4_1105_MONOMER

Subsystem: Arginine and proline metabolism